Vitamin B12 metabolism in Blautia nov ERR2221265
Subsystem of AGORA2 Blautia nov ERR2221265, a genome-scale metabolic model of Blautia nov ERR2221265, version 2.01. It holds 26 reactions and 20 genes.

1. Cobinamide adenyltransferase (CBIAT), EC 2.5.1.17
   ATP + Cobinamide + proton <=> Adenosyl cobinamide + triphosphate(5-)  (cytosol)
   Genes: ERR2221265.contigs.RAST.CDS.2299

2. adenosylcobinamide amidohydrolase (ADCOBASr), EC 3.5.1.90
   adenosyl-cobyric acid + 1-Aminopropan-2-ol <=> Adenosyl cobinamide + Water  (cytosol)
   Genes: ERR2221265.contigs.RAST.CDS.3068

3. Adenosyl cobinamide kinase (ADOCBIK), EC 2.7.1.156
   Adenosyl cobinamide + ATP => Adenosyl cobinamide phosphate + ADP + proton  (cytosol)
   Genes: ERR2221265.contigs.RAST.CDS.3397

4. Adenosyl cobinamide phosphate guanyltransferase (ACBIPGT), EC 2.7.1.156
   Adenosyl cobinamide phosphate + GTP + proton => Adenosine-GDP-cobinamide + Diphosphate  (cytosol)
   Genes: ERR2221265.contigs.RAST.CDS.3397

5. Adenosylcobalamin 5-phosphate synthase (ADOCBLS), EC 3.1.3.73
   Adenosine-GDP-cobinamide + N1-(alpha-D-ribosyl)-5,6-dimethylbenzimidazole => Adenosylcobalamin + GMP + proton  (cytosol)
   Genes: ERR2221265.contigs.RAST.CDS.3396

6. Adenosyl cobinamide kinase (GTP) (ADOCBIK2), EC 2.7.1.156
   Adenosyl cobinamide + GTP => Adenosyl cobinamide phosphate + GDP + proton  (cytosol)
   Genes: ERR2221265.contigs.RAST.CDS.3397

7. NADH cobIIalamin oxidoreductase (CBL2D), EC 1.16.1.4
   2 Cob(I)alamin + proton + Nicotinamide adenine dinucleotide <=> 2 Cob(II)alamin + Nicotinamide adenine dinucleotide - reduced  (cytosol)
   Genes: ERR2221265.contigs.RAST.CDS.1848

8. precorrin-8X methylmutase (CPC8MM), EC 5.4.1.2
   cobalt-precorrin 8 <=> Cobyrinate  (cytosol)
   Genes: ERR2221265.contigs.RAST.CDS.2750

9. Oxygen Independent coproporphyrinogen-III oxidase (CPPPGO2), EC 1.3.99.22
   2 S-Adenosyl-L-methionine + Coproporphyrinogen III => 2 Carbon dioxide + 2 5-Deoxyadenosine + 2 L-methionine + Protoporphyrinogen IX  (cytosol)

10. cob(I)yrinic acid a,c-diamide adenosyltransferase (CYRDAAT), EC 2.5.1.17
   ATP + Cob(I)yrinate a,c diamide + proton => Adenosyl cobyrinate diamide + triphosphate(5-)  (cytosol)
   Genes: ERR2221265.contigs.RAST.CDS.2299

11. adenosylcobyric acid synthase (glutamine-hydrolysing) (ADCYRS), EC 6.3.5.10
   Adenosyl cobyrinate diamide + 4 ATP + 4 L-glutamine + 4 Water => adenosyl-cobyric acid + 4 ADP + 4 L-glutamate + 4 proton + 4 hydrogenphosphate  (cytosol)
   Genes: ERR2221265.contigs.RAST.CDS.2749

12. adenosylcobinamide-phosphate synthase (ADCPS1), EC 6.3.1.10
   adenosyl-cobyric acid + 1-Aminopropan-2-ol + ATP => Adenosyl cobinamide + ADP + proton + hydrogenphosphate  (cytosol)
   Genes: ERR2221265.contigs.RAST.CDS.2747

13. adenosylcobinamide-phosphate synthase (ADCPS2), EC 6.3.1.10
   adenosyl-cobyric acid + D-1-Aminopropan-2-ol O-phosphate + ATP => Adenosyl cobinamide phosphate + ADP + proton + hydrogenphosphate  (cytosol)
   Genes: ERR2221265.contigs.RAST.CDS.2747

14. precorrin-3B C17-methyltransferase (PC17M), EC 2.1.1.131
   S-Adenosyl-L-methionine + Precorrin 3B => S-Adenosyl-L-homocysteine + 3 proton + Precorrin 4  (cytosol)
   Genes: ERR2221265.contigs.RAST.CDS.2744

15. S adenosyl L methionine precorrin 1 C methyltransferase (P1CM)
   S-Adenosyl-L-methionine + Precorrin 1 <=> S-Adenosyl-L-homocysteine + dihydrosirohydrochlorin  (cytosol)
   Genes: ERR2221265.contigs.RAST.CDS.2823 or ERR2221265.contigs.RAST.CDS.2821

16. S adenosyl L methionine uroporphyrinogen III C methyltransferase (UPP3MT3)
   S-Adenosyl-L-methionine + Uroporphyrinogen III <=> S-Adenosyl-L-homocysteine + proton + Precorrin 1  (cytosol)
   Genes: ERR2221265.contigs.RAST.CDS.2823 or ERR2221265.contigs.RAST.CDS.2821

17. precorrin-2 C20-methyltransferase (PC20M), EC 2.1.1.130
   S-Adenosyl-L-methionine + dihydrosirohydrochlorin => S-Adenosyl-L-homocysteine + proton + Precorrin 3 A  (cytosol)
   Genes: ERR2221265.contigs.RAST.CDS.2755

18. precorrin-4 C11-methyltransferase (PC11M), EC 2.1.1.133
   S-Adenosyl-L-methionine + Precorrin 4 => S-Adenosyl-L-homocysteine + proton + Precorrin 5  (cytosol)
   Genes: ERR2221265.contigs.RAST.CDS.2742

19. precorrin-8X methylmutase (PC8XM), EC 5.4.1.2
   proton + Precorrin 8 => Hydrogenobyrinate  (cytosol)
   Genes: ERR2221265.contigs.RAST.CDS.2750

20. alpha-ribazole 5-phosphate phosphatase (RZ5PP), EC 3.1.3.-
   N1-(5-Phospho-alpha-D-ribosyl)-5,6-dimethylbenzimidazole + Water => hydrogenphosphate + N1-(alpha-D-ribosyl)-5,6-dimethylbenzimidazole  (cytosol)
   Genes: ERR2221265.contigs.RAST.CDS.3394 or ERR2221265.contigs.RAST.CDS.2501

21. sirohydrochlorin cobaltochelatase, irreversible (SHCHCC2), EC 4.99.1.3
   Co2+ + sirohydrochlorin => cobalt-precorrin 2 + proton  (cytosol)
   Genes: ERR2221265.contigs.RAST.CDS.2762 or ERR2221265.contigs.RAST.CDS.2169 or ERR2221265.contigs.RAST.CDS.2170 or ERR2221265.contigs.RAST.CDS.2756

22. precorrin-2 C20-methyltransferase (CPC2MT), EC 2.1.1.130
   S-Adenosyl-L-methionine + cobalt-precorrin 2 => S-Adenosyl-L-homocysteine + cobalt-precorrin 3 + proton  (cytosol)
   Genes: ERR2221265.contigs.RAST.CDS.2755

23. precorrin-3B C17-methyltransferase (CPC3MT), EC 2.1.1.131
   S-Adenosyl-L-methionine + cobalt-precorrin 3 => S-Adenosyl-L-homocysteine + cobalt-precorrin 4  (cytosol)
   Genes: ERR2221265.contigs.RAST.CDS.2744

24. precorrin-4 C11-methyltransferase (CPC4MT), EC 2.1.1.133
   S-Adenosyl-L-methionine + cobalt-precorrin 4 => S-Adenosyl-L-homocysteine + cobalt-precorrin 5 + proton  (cytosol)
   Genes: ERR2221265.contigs.RAST.CDS.2742

25. sirohydrochlorin ferrochelatase (SHCHF), EC 2.1.1.107, 1.3.1.76, 4.99.1.4
   Fe2+ + sirohydrochlorin => 3 proton + Siroheme  (cytosol)
   Genes: ERR2221265.contigs.RAST.CDS.2821

26. threonine-phosphate decarboxylase (THRPD), EC 4.1.1.81
   proton + L-Threonine O-3-phosphate => D-1-Aminopropan-2-ol O-phosphate + Carbon dioxide  (cytosol)
   Genes: ERR2221265.contigs.RAST.CDS.2748

Genes: ERR2221265.contigs.RAST.CDS.3397, ERR2221265.contigs.RAST.CDS.3068, ERR2221265.contigs.RAST.CDS.2747, ERR2221265.contigs.RAST.CDS.2749, ERR2221265.contigs.RAST.CDS.3396, ERR2221265.contigs.RAST.CDS.2299, ERR2221265.contigs.RAST.CDS.1848, ERR2221265.contigs.RAST.CDS.2755, ERR2221265.contigs.RAST.CDS.2744, ERR2221265.contigs.RAST.CDS.2742, ERR2221265.contigs.RAST.CDS.2750, ERR2221265.contigs.RAST.CDS.2823, ERR2221265.contigs.RAST.CDS.2821, ERR2221265.contigs.RAST.CDS.3394, ERR2221265.contigs.RAST.CDS.2501, ERR2221265.contigs.RAST.CDS.2762, ERR2221265.contigs.RAST.CDS.2169, ERR2221265.contigs.RAST.CDS.2170, ERR2221265.contigs.RAST.CDS.2756, ERR2221265.contigs.RAST.CDS.2748